Glyoxylate Metabolism in an organism or community that the file does not name
Subsystem of SRR9275434.asm1 (Gibbons-Lab/2021_microbiome_course_data), a genome-scale metabolic model of an organism or community that the file does not name. It holds 5 reactions and 4 genes.
The model file names no subsystems; reactions are grouped by the subsystem or pathway that their identifiers have in BiGG, VMH, KEGG or MetaCyc, so a group may be only a fragment of its pathway.

1. Dehydroglycine Hydratase
   Dehydroglycine + H2O + H+ -> Glyoxylate + Ammonium  (cytosol)
   Genes: none (spontaneous)

2. Glyoxalate carboligase, EC 4.1.1.47
   2 Glyoxylate + H+ -> 2-Hydroxy-3-oxopropanoate + CO2  (cytosol)
   Genes: k141_105_43

3. Glycolate dehydrogenase (NAD), EC 1.1.1.26, 1.1.1.29, 1.1.1.79
   Glyoxylate + H+ + NADH -> Glycolate + NAD+  (cytosol)
   Genes: k141_38_35 or k141_42_220

4. Glycolate dehydrogenase (NADP), EC 1.1.1.79
   Glyoxylate + H+ + NADPH -> Glycolate + NADP+  (cytosol)
   Genes: k141_38_35 or k141_42_220

5. Glycerate kinase, EC 2.7.1.31
   ATP + (R)-Glycerate -> 3-Phospho-D-glycerate + ADP + H+  (cytosol)
   Genes: k141_12_88